Starch and sucrose metabolism in Escherichia coli str. K-12 substr. MG1655
Subsystem of Path2Models BMID000000140222, a genome-scale metabolic model of Escherichia coli str. K-12 substr. MG1655. It holds 34 reactions and 36 genes.
The model assigns no subsystems; reactions are grouped by the KEGG pathway of their KEGG reaction, so a group may be only a fragment of its pathway. Arrows are two-way because the pipeline did not curate directions.

reaction | equation | compartment | EC | gene rule | PMID
MNXR35757_i: alpha-D-Glucose 6-phosphate ketol-isomerase | beta-D-fructofuranose 6-phosphate(2-) ⇌ alpha-D-glucose 6-phosphate(2-) | intracellular | 5.3.1.9 | pgi [b4025] | -
MNXR34277_i: alpha-D-Glucose 1-phosphate 1,6-phosphomutase | alpha-D-glucose 6-phosphate(2-) ⇌ alpha-D-glucose 1-phosphate(2-) | intracellular | 5.4.2.10, 5.4.2.2, 5.4.2.5, 5.4.2.6, 5.4.2.8 | pgm [b0688] | -
MNXR37123_i: UTP:alpha-D-glucose-1-phosphate uridylyltransferase | H(+) + diphosphate(3-) + UDP-D-glucose(2-) ⇌ H(+) + UTP (3-) + alpha-D-glucose 1-phosphate(2-) | intracellular | 2.7.7.9 | galU [b1236] or galF [b2042] | -
MNXR39729_i: UDP-glucose glucophosphohydrolase | H2O + UDP-D-glucose(2-) ⇌ 2 H(+) + UMP(2-) + alpha-D-glucose 1-phosphate(2-) | intracellular | 3.6.1.45, 3.6.1.8, 3.6.1.9 | mazG [b2781] | -
MNXR33815_i: ATP:alpha-D-glucose-1-phosphate adenylyltransferase | H(+) + ATP + alpha-D-glucose 1-phosphate(2-) ⇌ diphosphate(3-) + ADP-D-glucose | intracellular | 2.7.7.27 | glgC [b3430] | -
MNXR59368_i: ADP-glucose:1,4-alpha-D-glucan 4-alpha-D-glucosyltransferase | linear maltodextrin + ADP ⇌ ADP-D-glucose + linear maltodextrin | intracellular | 2.4.1.21 | glgA [b3429] | -
MNXR59322_i: 1,4-alpha-D-Glucan:1,4-alpha-D-glucan 6-alpha-D-(1,4-alpha-D-glucano)-transferase | linear maltodextrin ⇌ starch | intracellular | 2.4.1.18 | glgB [b3432] | -
MNXR14946_i: 1,4-alpha-D-Glucan glucanohydrolase | starch ⇌ starch + H2O | intracellular | 3.2.1.1 | amyA [b1927] or malS [b3571] | -
MNXR59323_i: 1,4-alpha-D-Glucan:orthophosphate alpha-D-glucosyltransferase | linear maltodextrin + alpha-D-glucose 1-phosphate(2-) ⇌ starch + phosphate | intracellular | 2.4.1.1 | malP [b3417] or glgP [b3428] | -
MNXR61295_i: R09995 | alpha,alpha-trehalose ⇌ starch | intracellular | - | glgX [b3431] | -
MNXR59801_i: 1,4-alpha-D-Glucan:1,4-alpha-D-glucan 4-alpha-D-glycosyltransferase | maltose ⇌ D-glucopyranose + linear maltodextrin | intracellular | 2.4.1.25 | malQ [b3416] or malZ [b0403] or yihQ [b3878] | -
MNXR5123_i: alpha,alpha-trehalose glucohydrolase | alpha,alpha-trehalose + H2O ⇌ 2 D-glucopyranose | intracellular | 3.2.1.28 | treA [b1197] or treF [b3519] | -
MNXR55962_i: alpha,alpha-Trehalose-6-phosphate phosphoglucohydrolase | H2O + alpha,alpha-trehalose 6-phosphate(2-) ⇌ D-glucopyranose + beta-D-glucose 6-phosphate(2-) | intracellular | 3.2.1.122, 3.2.1.93 | treC [b4239] | -
MNXR6562_i: beta-D-Glucose 1-phosphate 1,6-phosphomutase | beta-D-glucose 1-phosphate(2-) ⇌ beta-D-glucose 6-phosphate(2-) | intracellular | 5.4.2.6 | ycjU [b1317] | -
MNXR34806_i: sucrose:phosphate alpha-D-glucosyltransferase | sucrose + phosphate ⇌ beta-D-fructofuranose + alpha-D-glucose 1-phosphate(2-) | intracellular | 2.4.1.7 | ycjM [b1309] | -
MNXR35952_i: ATP:D-fructose 6-phosphotransferase | H(+) + ADP + beta-D-fructofuranose 6-phosphate(2-) ⇌ beta-D-fructofuranose + ATP | intracellular | 2.7.1.1, 2.7.1.4 | mak [b0394] | -
MNXR11052_i: sucrose alpha-glucohydrolase | sucrose + H2O ⇌ beta-D-fructofuranose + alpha-D-glucose | intracellular | 3.2.1.20, 3.2.1.21, 3.2.1.22, 3.2.1.26, 3.2.1.48 | malZ [b0403] or yihQ [b3878] | -
MNXR14890_i: ATP:alpha-D-glucose 6-phosphotransferase | H(+) + alpha-D-glucose 6-phosphate(2-) + ADP ⇌ ATP + alpha-D-glucose | intracellular | 2.7.1.1, 2.7.1.2 | glk [b2388] | -
MNXR59493_i: D-Glucoside glucohydrolase | H2O + D-glucoside ⇌ a primary alcohol + alpha-D-glucose | intracellular | 3.2.1.21 | bglX [b2132] | -
MNXR59258_i: beta-D-glucuronoside glucuronosohydrolase | acceptor beta-D-glucuronoside + H2O ⇌ D-glucopyranuronate + a primary alcohol | intracellular | 3.2.1.31 | uidA [b1617] | -
MNXR14508_i: maltose glucohydrolase | maltose + H2O ⇌ 2 alpha-D-glucose | intracellular | 3.2.1.20 | malZ [b0403] or yihQ [b3878] or malQ [b3416] | -
MNXR14892_i: alpha-D-Glucose 6-phosphate phosphohydrolase | H2O + alpha-D-glucose 6-phosphate(2-) ⇌ phosphate + alpha-D-glucose | intracellular | 3.1.3.9 | glk [b2388] | -
MNXR35545_i: D-Glucose-1-phosphate:D-glucose-1-phosphate 6-phosphotransferase | alpha-D-glucose 1,6-bisphosphate(4-) + alpha-D-glucose ⇌ 2 alpha-D-glucose 1-phosphate(2-) | intracellular | 2.7.1.41 | agp [b1002] | -
MNXR59394_i: UDPglucose:D-glucose-6-phosphate 1-alpha-D-glucosyltransferase | H(+) + UDP + alpha,alpha-trehalose 6-phosphate(2-) ⇌ alpha-D-glucose 6-phosphate(2-) + UDP-D-glucose(2-) | intracellular | 2.4.1.15 | otsA [b1896] | -
MNXR24865_i: UDP-glucose:NAD+ 6-oxidoreductase | H2O + UDP-D-glucose(2-) + 2 NAD(+) ⇌ 3 H(+) + 2 NADH(2-) + UDP-alpha-D-glucuronate(3-) | intracellular | 1.1.1.22 | ugd [b2028] | -
MNXR59419_i: UDP-glucose:glycogen 4-alpha-D-glucosyltransferase | UDP + Cellulose ⇌ UDP-D-glucose(2-) + Cellulose | intracellular | 2.4.1.12 | bcsA [b3533] | -
MNXR35780_i: 1,4-beta-D-Glucan glucohydrolase | H2O + Cellulose ⇌ beta-D-glucose + Cellulose | intracellular | 3.2.1.21 | bglX [b2132] | -
MNXR14507_i: cellobiose glucohydrolase | H2O + cellobiose ⇌ 2 beta-D-glucose | intracellular | 3.2.1.21 | bglX [b2132] | -
MNXR35779_i: 1,4-(1,3;1,4)-beta-D-Glucan 4-glucanohydrolase | H2O + Cellulose ⇌ cellobiose + Cellulose | intracellular | 3.2.1.4, 3.2.1.91 | bcsZ [b3531] | -
MNXR35715_i: Pectin pectylhydrolase | H2O + a pectin ⇌ methanol + Pectate | intracellular | 3.1.1.11 | ybhC [b0772] | -
MNXR5121_i: Trehalose-6-phosphate phosphohydrolase | H2O + alpha,alpha-trehalose 6-phosphate(2-) ⇌ alpha,alpha-trehalose + phosphate | intracellular | 3.1.3.12 | otsB [b1897] | -
MNXR15148_i: R02780 | 2 H(+) + alpha,alpha-trehalose 6-phosphate(2-) + Protein histidine ⇌ alpha,alpha-trehalose + Protein N(pi)-phospho-L-histidine | intracellular | 2.7.1.69 | crr [b2417] or treB [b4240] | -
MNXR15560_i: Protein-N(pai)-phosphohistidine:sugar N(pai)-phosphotransferase | 2 H(+) + maltose 6'-phosphate(2-) + Protein histidine ⇌ maltose + Protein N(pi)-phospho-L-histidine | intracellular | 2.7.1.69 | malX [b1621] or crr [b2417] | -
MNXR14817_i: D-xylose xylohydrolase | H2O + 1,4-beta-D-Xylan ⇌ D-xylose + 1,4-beta-D-Xylan | intracellular | 3.2.1.37 | yagH [b0271] | -